One subsystem of Genome-scale model of Yarrowia lipolytica W29 (yhong075-sketch/iyali26_gem), a genome-scale metabolic model of Yarrowia lipolytica: 116 reactions and 27 genes.

1. ADP/ATP transporter
   ATP [mitochondria] + ADP [cytoplasm] ⇌ ATP [cytoplasm] + ADP [mitochondria]
   Genes: YALI1_A10708g [YALI1A10708g] or YALI1_D10535g [YALI1D10535g] or YALI1_F26167g [YALI1F26167g]
   Rhea 34999, 35000; MetaNetX MNXR96123

2. carnithine-acetylcarnithine carrier
   O-acetylcarnitine [cytoplasm] + (R)-carnitine [mitochondria] → (R)-carnitine [cytoplasm] + O-acetylcarnitine [mitochondria]
   Genes: YALI1_C03415g [YALI1C03415g]
   Rhea 49908, 49909; MetaNetX MNXR96898

3. coenzyme A transport
   CoA [cytoplasm] → CoA [mitochondria]
   Genes: YALI1_F20788g [YALI1F20788g]
   MetaNetX MNXR96815

4. fadH2 transport
   FADH2 [mitochondria] → FADH2 [cytoplasm]
   Genes: COBRAProtein766 [YALI1A16988g]
   MetaNetX MNXR179892

5. iron (II) transport
   iron_Fe [cytoplasm] → iron_Fe [mitochondria]
   Rhea 29579, 29580; MetaNetX MNXR99505

6. isopentenyl diphosphate transport
   isopentenyl diphosphate [cytoplasm] ⇌ isopentenyl diphosphate [mitochondria]
   MetaNetX MNXR100876

7. L-lactate transport
   (S)-lactate [cytoplasm] ⇌ (S)-lactate [mitochondria]
   Genes: YALI1_C21946g [YALI1C21946g] or YALI1_C29538g [YALI1C29538g] or YALI1_D25400g [YALI1D25400g] or YALI1_D32568g [YALI1D32568g] or YALI1_B25506g [YALI1B25506g] or COBRAProtein759 [YALI1E39128g]
   Rhea 34987, 34988; MetaNetX MNXR100999

8. NAD transport
   NAD [cytoplasm] → NAD [mitochondria]
   Genes: YALI1_E19682g [YALI1E19682g] or YALI1_E19682g [YALI1E19682g]
   Rhea 65408, 65409; MetaNetX MNXR101900

9. NAD transport
   NAD [cytoplasm] + dAMP [mitochondria] → NAD [mitochondria] + dAMP [cytoplasm]
   Genes: YALI1_E19682g [YALI1E19682g]
   Rhea 65408, 65409; MetaNetX MNXR101900

10. NAD transport
   AMP [mitochondria] + NAD [cytoplasm] → NAD [mitochondria] + AMP [cytoplasm]
   Genes: YALI1_E19682g [YALI1E19682g]
   Rhea 65408, 65409; MetaNetX MNXR101900

11. NAD transport
   NAD [cytoplasm] + dGMP [mitochondria] → NAD [mitochondria] + dGMP [cytoplasm]
   Genes: YALI1_E19682g [YALI1E19682g]
   Rhea 65408, 65409; MetaNetX MNXR101900

12. pentaprenyl diphosphate transport
   pentaprenyl diphosphate [cytoplasm] ⇌ pentaprenyl diphosphate [mitochondria]
   MetaNetX MNXR145937

13. S-adenosyl-L-methionine transport
   S-adenosyl-L-methionine [cytoplasm] ⇌ S-adenosyl-L-methionine [mitochondria] + H+_p+1 [cytoplasm]
   Genes: YALI1_C26544g [YALI1C26544g]
   MetaNetX MNXR198603

14. aspartate transport
   H+_p+1 [cytoplasm] + L-aspartate [cytoplasm] ⇌ H+_p+1 [mitochondria] + L-aspartate [mitochondria]
   Genes: YALI1_D34529g [YALI1D34529g]

15. aspartate-glutamate transporter
   L-glutamate [cytoplasm] + L-aspartate [mitochondria] → L-glutamate [mitochondria] + L-aspartate [cytoplasm]
   Genes: YALI1_D34529g [YALI1D34529g]
   Rhea 76307, 76308; MetaNetX MNXR96083

16. CTP transport
   H+_p+1 [cytoplasm] + CTP [cytoplasm] + CMP [mitochondria] → H+_p+1 [mitochondria] + CMP [cytoplasm] + CTP [mitochondria]
   Genes: YALI1_F08225g [YALI1F08225g]
   Rhea 73651, 73652; MetaNetX MNXR190852

17. CTP/CMP antiport
   2 H+_p+1 [cytoplasm] + CTP [cytoplasm] + CMP [mitochondria] → 2 H+_p+1 [mitochondria] + CMP [cytoplasm] + CTP [mitochondria]
   Genes: YALI1_F08225g [YALI1F08225g]
   MetaNetX MNXR190854

18. D-lactate transport
   (R)-lactate [cytoplasm] + H+_p+1 [cytoplasm] → (R)-lactate [mitochondria] + H+_p+1 [mitochondria]
   MetaNetX MNXR97838

19. D-lactate/pyruvate antiport
   (R)-lactate [cytoplasm] + pyruvate [mitochondria] ⇌ pyruvate [cytoplasm] + (R)-lactate [mitochondria]
   MetaNetX MNXR97839

20. pyruvate transport
   pyruvate [cytoplasm] + H+_p+1 [cytoplasm] → pyruvate [mitochondria] + H+_p+1 [mitochondria]

21. GTP/GDP translocase, EC 2.7.4.-
   H+_p+1 [cytoplasm] + GDP [mitochondria] + GTP [cytoplasm] → H+_p+1 [mitochondria] + GTP [mitochondria] + GDP [cytoplasm]
   Genes: YALI1_C20198g [YALI1C20198g]
   MetaNetX MNXR188181

22. L-glutamate transport
   H+_p+1 [cytoplasm] + L-glutamate [cytoplasm] → H+_p+1 [mitochondria] + L-glutamate [mitochondria]
   Genes: YALI1_D34529g [YALI1D34529g]
   Rhea 70955, 70956; MetaNetX MNXR100300

23. ornithine transport
   H+_p+1 [cytoplasm] + ornithine [mitochondria] → H+_p+1 [mitochondria] + ornithine [cytoplasm]
   Genes: YALI1_D08734g [YALI1D08734g]

24. oxaloacetate transport, EC 5.3.2.2
   H+_p+1 [cytoplasm] + oxaloacetate [cytoplasm] → H+_p+1 [mitochondria] + oxaloacetate [mitochondria]
   Genes: COBRAProtein818 [YALI1E04823g]
   MetaNetX MNXR102102

25. phosphate transport, EC 1.14.13.169
   H+_p+1 [cytoplasm] + phosphate [cytoplasm] → H+_p+1 [mitochondria] + phosphate [mitochondria]
   Genes: YALI1_C07423g [YALI1C07423g] or YALI1_F19090g [YALI1F19090g]

26. UTP transport
   H+_p+1 [cytoplasm] + UTP [cytoplasm] + FMN [mitochondria] + UMP [mitochondria] → H+_p+1 [mitochondria] + UMP [cytoplasm] + FMN [cytoplasm] + UTP [mitochondria]
   Genes: YALI1_F08225g [YALI1F08225g]
   MetaNetX MNXR189006

27. UTP/UMP antiport
   2 H+_p+1 [cytoplasm] + UTP [cytoplasm] + UMP [mitochondria] → 2 H+_p+1 [mitochondria] + UMP [cytoplasm] + UTP [mitochondria]
   Genes: YALI1_F08225g [YALI1F08225g]
   MetaNetX MNXR189004

28. 4-aminobutanal transport
   4-aminobutanal [cytoplasm] + H+_p+1 [cytoplasm] ⇌ 4-aminobutanal [mitochondria]
   MetaNetX MNXR94992

29. arginine transport
   H+_p+1 [cytoplasm] + L-arginine [cytoplasm] → H+_p+1 [mitochondria] + L-arginine [mitochondria]
   Rhea 32143, 32144; MetaNetX MNXR95953

30. proton leak
   H+_p+1 [cytoplasm] → H+_p+1 [mitochondria]
   MetaNetX MNXR03

31. 2-Methylpropanoyl-CoA transport
   2-methylpropanoyl-CoA [mitochondria] ⇌ 2-Methylpropanoyl-CoA [cytoplasm] + 4 H+_p+1 [cytoplasm]

32. Decanoyl-CoA transport
   Decanoyl-CoA [cytoplasm] + 4 H+_p+1 [cytoplasm] ⇌ decanoyl-CoA [mitochondrial membrane]
   MetaNetX MNXR190396

33. Decanoyl_CoA__n_C100CoA Transport
   Decanoyl CoA n [cytoplasm] ⇌ decanoyl-CoA [mitochondrial membrane]
   MetaNetX MNXR190396

34. succinate transport
   phosphate [mitochondria] + succinate [cytoplasm] → phosphate [cytoplasm] + succinate [mitochondria]
   Genes: YALI1_B04831g [YALI1B04831g]
   Rhea 71627, 71628; MetaNetX MNXR104626

35. succinate-fumarate transport
   fumarate [mitochondria] + succinate [cytoplasm] → fumarate [cytoplasm] + succinate [mitochondria]
   Genes: YALI1_E41148g [YALI1E41148g]
   Rhea 29323, 29324; MetaNetX MNXR104633

36. thiamine diphosphate transport
   TDP [cytoplasm] → TDP [mitochondria]
   Genes: COBRAProtein868 [YALI1F26924g]

37. 2-dehydro-3-deoxy-D-arabino-heptonate7-phohsphate transport
   7-phospho-2-dehydro-3-deoxy-D-arabino-heptonic acid [cytoplasm] ⇌ 7-phospho-2-dehydro-3-deoxy-D-arabino-heptonic acid [mitochondria]
   MetaNetX MNXR94782

38. 2-dehydropantoate transport
   2-dehydropantoate [cytoplasm] ⇌ 2-dehydropantoate [mitochondria]
   MetaNetX MNXR94793

39. 2-isopropylmalate transport
   2-isopropylmalate [cytoplasm] ⇌ 2-isopropylmalate [mitochondria]
   MetaNetX MNXR94858

40. 2-oxobutanoate transporter
   2-oxobutanoate [cytoplasm] ⇌ 2-oxobutanoate [mitochondria]
   MetaNetX MNXR94814

41. 3-carboxy-4-methyl-2-oxopentanoate transport
   (2S)-2-isopropyl-3-oxosuccinate [cytoplasm] ⇌ (2S)-2-isopropyl-3-oxosuccinate [mitochondria]

42. 3-methyl-2-oxopentanoate transport
   (S)-3-methyl-2-oxopentanoate [cytoplasm] ⇌ (S)-3-methyl-2-oxopentanoate [mitochondria]
   MetaNetX MNXR198590

43. 4-aminobenzoate transport
   4-aminobenzoate [cytoplasm] ⇌ 4-aminobenzoate [mitochondria]
   MetaNetX MNXR94995

44. 4-aminobutyrate transport
   gamma-aminobutyrate [cytoplasm] ⇌ gamma-aminobutyrate [mitochondria]

45. 4-hydroxy-2-oxoglutarate transport
   4-hydroxy-2-oxoglutarate [cytoplasm] ⇌ 4-hydroxy-2-oxoglutarate [mitochondria]
   MetaNetX MNXR95001

46. 4-hydroxybenzoate transport
   4-hydroxybenzoate [cytoplasm] ⇌ 4-hydroxybenzoate [mitochondria]
   MetaNetX MNXR95013

47. 5-aminolevulinate transport
   5-aminolevulinate [cytoplasm] ⇌ 5-aminolevulinate [mitochondria]
   Rhea 64816, 64817; MetaNetX MNXR95062

48. acetaldehyde transport
   acetaldehyde [mitochondria] ⇌ acetaldehyde [cytoplasm]
   MetaNetX MNXR95212

49. adenine transport
   adenine [cytoplasm] ⇌ adenine [mitochondria]
   Rhea 71523, 71524; MetaNetX MNXR95445

50. adenosine 3',5'-bisphosphate transport
   adenosine 3',5'-bismonophosphate [cytoplasm] ⇌ adenosine 3',5'-bismonophosphate [mitochondria]
   MetaNetX MNXR188619

51. asparagine transport
   L-asparagine [cytoplasm] → L-asparagine [mitochondria]
   Rhea 73423, 73424; MetaNetX MNXR96069

52. CO2 transport
   CO2 [cytoplasm] ⇌ CO2 [mitochondria]
   Rhea 74891, 74892; MetaNetX MNXR96810

53. D-erythrose 4-phosphate transport
   D-erythrose 4-phosphate [cytoplasm] ⇌ D-erythrose 4-phosphate [mitochondria]
   MetaNetX MNXR97843

54. dhnpt transport
   7,8-dihydroneopterin [cytoplasm] ⇌ 7,8-dihydroneopterin [mitochondria]
   MetaNetX MNXR198153

55. dihydrofolate transport
   dihydrofolic acid [cytoplasm] ⇌ dihydrofolic acid [mitochondria]
   MetaNetX MNXR97404

56. dihydropteroate transport
   7,8-dihydropteroate [cytoplasm] ⇌ 7,8-dihydropteroate [mitochondria]
   MetaNetX MNXR142733

57. dihydroxyacetone phosphate transport
   dihydroxyacetone phosphate [mitochondria] ⇌ dihydroxyacetone phosphate [cytoplasm]
   MetaNetX MNXR97366

58. ethanol transport, mitochondrial
   ethanol [cytoplasm] ⇌ ethanol [mitochondria]
   Rhea 35267, 35268; MetaNetX MNXR97980

59. farnesyl diphosphate transport
   farnesyl diphosphate [cytoplasm] ⇌ farnesyl diphosphate [mitochondria]
   MetaNetX MNXR198626

60. formate transport
   formate [mitochondria] → formate [cytoplasm]
   Rhea 29679, 29680; MetaNetX MNXR99620

61. glycerol-3-phosphate shuttle
   glycerol 3-phosphate [cytoplasm] ⇌ glycerol 3-phosphate [mitochondria]
   Rhea 34967, 34968; MetaNetX MNXR100308

62. glycine transport
   L-glycine [cytoplasm] → L-glycine [mitochondria]

63. glycoaldehyde transport
   glycolaldehyde [cytoplasm] ⇌ glycolaldehyde [mitochondria]
   MetaNetX MNXR100061

64. guanine transport
   guanine [cytoplasm] ⇌ guanine [mitochondria]
   Rhea 71531, 71532; MetaNetX MNXR191959

65. guanosine transport
   guanosine [cytoplasm] → guanosine [mitochondria]
   Rhea 75371, 75372; MetaNetX MNXR188161

66. L-histidine transport, mitochondrial
   L-histidine [cytoplasm] → L-histidine [mitochondria]
   Rhea 72807, 72808; MetaNetX MNXR100649

67. hydroxymethylglutaryl-CoA transport
   3-hydroxy-3-methylglutaryl-CoA [cytoplasm] ⇌ 3-hydroxy-3-methylglutaryl-CoA [mitochondria]
   MetaNetX MNXR188233

68. indole-3-acetate transport
   indole-3-acetate [cytoplasm] ⇌ indole-3-acetate [mitochondria]
   MetaNetX MNXR100833

69. isoamyl alcohol transport
   isoamylol [cytoplasm] ⇌ isoamylol [mitochondria]
   MetaNetX MNXR100775

70. L-alanine transport
   L-alanine [mitochondria] → L-alanine [cytoplasm]
   Rhea 70719, 70720; MetaNetX MNXR95706

71. L-carnitine transport
   (R)-carnitine [mitochondria] → (R)-carnitine [cytoplasm]
   Rhea 34959, 34960; MetaNetX MNXR96906

72. L-erythro-4-hydroxyglutamate transport
   erythro-4-hydroxy-L-glutamic acid [cytoplasm] ⇌ erythro-4-hydroxy-L-glutamic acid [mitochondria]
   MetaNetX MNXR97841

73. L-isoleucine transport
   L-isoleucine [mitochondria] → L-isoleucine [cytoplasm]
   Rhea 70943, 70944; MetaNetX MNXR100824

74. L-proline transport
   L-proline [cytoplasm] ⇌ L-proline [mitochondria]
   Rhea 73811, 73812; MetaNetX MNXR146139

75. lysine transport
   L-lysine [cytoplasm] → L-lysine [mitochondria]
   Rhea 70935, 70936; MetaNetX MNXR188333

76. methionine transport
   L-methionine [mitochondria] → L-methionine [cytoplasm]
   Rhea 70939, 70940; MetaNetX MNXR101493

77. NH3 transport
   ammonium [cytoplasm] ⇌ ammonium [mitochondria]
   Rhea 28747, 28748; MetaNetX MNXR101950

78. O-acetylcarnintine transport into mitochondria
   O-acetylcarnitine [cytoplasm] → O-acetylcarnitine [mitochondria]

79. O2 transport
   oxygen [cytoplasm] ⇌ oxygen [mitochondria]
   MetaNetX MNXR102090

80. panthetheine 4'-phosphate transport
   pantetheine 4'-phosphate [cytoplasm] ⇌ pantetheine 4'-phosphate [mitochondria]

81. phenylalanine transport
   L-phenylalanine [cytoplasm] → L-phenylalanine [mitochondria]
   Rhea 27950, 27951; MetaNetX MNXR102637

82. protoporphyrinogen IX transport
   protoporphyrinogen [cytoplasm] ⇌ protoporphyrinogen [mitochondria]
   MetaNetX MNXR103127

83. PRPP transport
   PRPP [cytoplasm] ⇌ PRPP [mitochondria]
   MetaNetX MNXR188706

84. pyrophosphate transport
   diphosphate [cytoplasm] ⇌ diphosphate [mitochondria]
   MetaNetX MNXR103112

85. quinolinate transport
   quinolinate [cytoplasm] ⇌ quinolinate [mitochondria]
   MetaNetX MNXR103401

86. riboflavin transport
   riboflavin [cytoplasm] → riboflavin [mitochondria]
   Rhea 35015, 35016; MetaNetX MNXR104033

87. S-adenosyl-L-homocysteine transport
   S-adenosyl-L-homocysteine [cytoplasm] ⇌ S-adenosyl-L-homocysteine [mitochondria]
   MetaNetX MNXR190623

88. serine transport
   L-serine [cytoplasm] → L-serine [mitochondria]
   Rhea 35031, 35032; MetaNetX MNXR104354

89. threonine transport
   L-threonine [cytoplasm] → L-threonine [mitochondria]
   Rhea 35019, 35020; MetaNetX MNXR104852

90. tryptophan transport
   L-tryptophan [cytoplasm] → L-tryptophan [mitochondria]
   Rhea 70947, 70948; MetaNetX MNXR146605

91. tyrosine transport
   L-tyrosine [cytoplasm] → L-tyrosine [mitochondria]
   Rhea 68572, 68573; MetaNetX MNXR105002

92. valine transport
   L-valine [cytoplasm] ⇌ L-valine [mitochondria]
   Rhea 29703, 29704; MetaNetX MNXR105190

93. water diffusion
   H2O [cytoplasm] ⇌ H2O [mitochondria]

94. heme a transport
   heme a [mitochondria] ⇌ heme a [cytoplasm]

95. Acetoacetate transport
   acetoacetate [cytoplasm] ⇌ acetoacetate [mitochondria]
   Rhea 29751, 29752; MetaNetX MNXR95208

96. Propanoate:CoA transport
   propionyl-CoA [cytoplasm] ⇌ propionyl-CoA [mitochondria]
   MetaNetX MNXR188688

97. Propanoyl-CoA transport
   propionyl-CoA [mitochondria] ⇌ Propanoyl-CoA [cytoplasm]
   MetaNetX MNXR188688

98. fatty acyl ACP mitochondrial transport
   Octanoyl_ACP [cytoplasm] ⇌ octanoyl-ACP [mitochondria]
   MetaNetX MNXR99088

99. fatty acyl ACP mitochondrial transport
   Decanoyl_ACP [cytoplasm] ⇌ Decanoyl_ACP [mitochondria]
   MetaNetX MNXR99088

100. fatty acyl ACP mitochondrial transport
   Dodecanoyl_ACP [cytoplasm] ⇌ Dodecanoyl_ACP [mitochondria]
   MetaNetX MNXR99088

101. fatty acyl ACP mitochondrial transport
   Myristoyl_ACP [cytoplasm] ⇌ Myristoyl_ACP [mitochondria]
   MetaNetX MNXR99090

102. fatty acyl ACP mitochondrial transport
   cis tetradec 7 enoyl acyl carrier protein n C141 [cytoplasm] ⇌ cis tetradec 7 enoyl acyl carrier protein n C141 [mitochondria]
   MetaNetX MNXR99094

103. fatty acyl ACP mitochondrial transport
   Palmitoyl_ACP [cytoplasm] ⇌ Palmitoyl_ACP [mitochondria]
   MetaNetX MNXR99098

104. fatty acyl ACP mitochondrial transport
   cis hexadec 9 enoyl acyl carrier protein n C161 [cytoplasm] ⇌ cis hexadec 9 enoyl acyl carrier protein n C161 [mitochondria]
   MetaNetX MNXR99104

105. fatty acyl ACP mitochondrial transport
   Octadecanoyl_ACP [cytoplasm] ⇌ Octadecanoyl_ACP [mitochondria]
   MetaNetX MNXR99107

106. fatty acyl ACP mitochondrial transport
   cis octadec 11 enoyl acyl carrier protein [cytoplasm] ⇌ cis octadec 11 enoyl acyl carrier protein [mitochondria]
   MetaNetX MNXR99088

107. fatty acyl ACP mitochondrial transport
   Octadecynoyl_ACP [cytoplasm] ⇌ Octadecynoyl_ACP [mitochondria]
   MetaNetX MNXR99088

108. Octanoyl_CoA__n_C80CoA Transport
   Octanoyl CoA n [cytoplasm] ⇌ octanoyl-CoA [mitochondrial membrane]
   MetaNetX MNXR188561

109. Leucine transport
   L-leucine [cytoplasm] ⇌ L-leucine [mitochondria]
   Rhea 73011, 73012; MetaNetX MNXR191139

110. 2-oxoadipate and 2-oxoglutarate transport
   (S)-malate [cytoplasm] + 2-oxoadipic acid [mitochondria] ⇌ 2-oxoadipic acid [cytoplasm] + (S)-malate [mitochondria]
   Genes: YALI1_D03221g [YALI1D03221g]

111. citrate transport
   citrate [cytoplasm] + (S)-malate [mitochondria] ⇌ citrate [mitochondria] + (S)-malate [cytoplasm]
   Genes: YALI1_F33754g [YALI1F33754g]
   Rhea 72483, 72484; MetaNetX MNXR96753

112. AKG transporter, mitochonrial
   2-oxoglutarate [cytoplasm] + citrate [mitochondria] ⇌ 2-oxoglutarate [mitochondria] + citrate [cytoplasm]
   Genes: YALI1_B14382g [YALI1B14382g]
   Rhea 71763, 71764; MetaNetX MNXR95654

113. oxoglutarate/malate exchange
   2-oxoglutarate [mitochondria] + (S)-malate [cytoplasm] → 2-oxoglutarate [cytoplasm] + (S)-malate [mitochondria]
   Genes: YALI1_D03221g [YALI1D03221g]
   Rhea 71587, 71588; MetaNetX MNXR95659

114. citrate transport
   phosphoenolpyruvate [mitochondria] + citrate [cytoplasm] ⇌ phosphoenolpyruvate [cytoplasm] + citrate [mitochondria]
   Genes: YALI1_F33754g [YALI1F33754g]
   Rhea 72487, 72488; MetaNetX MNXR96754

115. citrate transport
   isocitrate [mitochondria] + citrate [cytoplasm] ⇌ citrate [mitochondria] + isocitrate [cytoplasm]
   Genes: YALI1_F33754g [YALI1F33754g]
   KEGG R01324; MetaNetX MNXR96755

116. malate transport
   phosphate [mitochondria] + (S)-malate [cytoplasm] → phosphate [cytoplasm] + (S)-malate [mitochondria]
   Genes: YALI1_B04831g [YALI1B04831g]
   Rhea 71607, 71608; MetaNetX MNXR101374

Genes: YALI1_D03221g, YALI1_A10708g, YALI1_D10535g, YALI1_F26167g, YALI1_B14382g, YALI1_D34529g, YALI1_C03415g, YALI1_F33754g, YALI1_F20788g, YALI1_F08225g, COBRAProtein766, YALI1_C20198g, YALI1_C21946g, YALI1_C29538g, YALI1_D25400g, YALI1_D32568g, YALI1_B25506g, COBRAProtein759, YALI1_B04831g, YALI1_E19682g, YALI1_D08734g, COBRAProtein818, YALI1_C07423g, YALI1_F19090g, YALI1_C26544g, YALI1_E41148g, COBRAProtein868

Subsystem: Transport, mitochondrion